Histidine metabolism in Komagataella phaffii GS115
Subsystem of pcSecPichia_NG (edkerk/pcSecYeastSpecies), a genome-scale metabolic model of Komagataella phaffii GS115. It holds 4 reactions.
The model file names no subsystems; reactions are grouped by the subsystem or pathway that their identifiers have in BiGG, VMH, KEGG or MetaCyc, so a group may be only a fragment of its pathway.

reaction | equation | compartment | EC | gene rule | PMID
GluForTx: Glutamate formimidoyltransferase | L-Glutamate + 5-Formiminotetrahydrofolate ⇌ Tetrahydrofolate + N-Formimino-L-glutamate | cytoplasm | 2.1.2.5, 4.3.1.4 | - | -
HISD: histidase | L-Histidine → Ammonium + Urocanate | cytoplasm | - | - | -
URCN: urocanase | H2O + Urocanate → 4-Imidazolone-5-propanoate | cytoplasm | 4.2.1.49 | - | -
IZPN: imidazolonepropionase | H2O + 4-Imidazolone-5-propanoate → N-Formimino-L-glutamate | cytoplasm | 3.5.2, 3.5.2.7 | - | -